Glutamate metabolism in Mus musculus
Subsystem of Mus musculus (SchroederLabWSU/ecMMU1868-TPS), a genome-scale metabolic model of Mus musculus. It holds 26 reactions and 15 genes.

- L-Aspartate + 15.0639 prot_H3BJV5 → Fumarate + Ammonium in the cytoplasm. L-aspartase (EC 4.3.1.1), encoded by Fh1. Rhea 16601, 16602; KEGG R00490; MetaNetX MNXR96099.
- 2 ATP [mitochondrion] + Bicarbonate [mitochondrion] + Ammonium [mitochondrion] + 7.98032 prot_Q8C196 [cytoplasm] → 2 ADP [mitochondrion] + Carbamoyl Phosphate [mitochondrion] + 2 H+ [mitochondrion] + Orthophosphate [mitochondrion]. Carbamoyl-phosphate synthase (ammonia) (mitochondria (EC 6.3.4.16, 6.3.5.5), encoded by Cps1. Rhea 18029, 18030; KEGG R07641; MetaNetX MNXR96486.
- L-Glutamine [mitochondrion] + H2O [mitochondrion] + 0.933889 prot_D3Z7P3 [cytoplasm] → L-Glutamate [mitochondrion] + Ammonium [mitochondrion]. Glutaminase (mitochondrial) (EC 1.4.1.13, 1.4.7.1, 3.5.1.2, 3.5.1.38, 4.3.3.6, 6.3.4.2, 6.3.5.2, 6.3.5.4, 6.3.5.5), encoded by Gls. Rhea 15889, 15890; KEGG R00256; MetaNetX MNXR100030.
- L-Glutamate [mitochondrion] + 24.9148 prot_F6RN86 [cytoplasm] + Succinic Semialdehyde [mitochondrion] → 4-Aminobutanoate [mitochondrion] + 2-Oxoglutarate [mitochondrion]. 4-aminobutyrate transaminase, reversible (mitochondrial) (reversible) (EC 2.6.1.19), encoded by Abat. Rhea 23352, 23353; KEGG R01648; MetaNetX MNXR95186.
- 4-Aminobutanoate [mitochondrion] + 2-Oxoglutarate [mitochondrion] + 10.8399 prot_F6RN86 [cytoplasm] → L-Glutamate [mitochondrion] + Succinic Semialdehyde [mitochondrion]. 4-aminobutyrate transaminase, reversible (mitochondrial) (EC 2.6.1.19), encoded by Abat. Rhea 23352, 23353; KEGG R01648; MetaNetX MNXR95186.
- L-Glutamate [mitochondrion] + H2O [mitochondrion] + NAD+ [mitochondrion] + 0.0128262 prot_F7CFA5 [cytoplasm] → 2-Oxoglutarate [mitochondrion] + H+ [mitochondrion] + NADH [mitochondrion] + Ammonium [mitochondrion]. Glutamate dehydrogenase, mitochondria (EC 1.4.1.2, 1.4.1.3, 1.4.1.4), encoded by Glud1. Rhea 15133, 15134; KEGG R00243; MetaNetX MNXR100085.
- 2-Oxoglutarate [mitochondrion] + H+ [mitochondrion] + NADH [mitochondrion] + Ammonium [mitochondrion] + 0.00382206 prot_F7CFA5 [cytoplasm] → L-Glutamate [mitochondrion] + H2O [mitochondrion] + NAD+ [mitochondrion]. Glutamate dehydrogenase, mitochondria (reversible) (EC 1.4.1.2, 1.4.1.3, 1.4.1.4), encoded by Glud1. Rhea 15133, 15134; KEGG R00243; MetaNetX MNXR100085.
- L-Glutamate [mitochondrion] + H2O [mitochondrion] + NADP+ [mitochondrion] + 0.0128262 prot_F7CFA5 [cytoplasm] → 2-Oxoglutarate [mitochondrion] + H+ [mitochondrion] + NADPH [mitochondrion] + Ammonium [mitochondrion]. Glutamate dehydrogenase (NADP), mitochondrial (EC 1.4.1.13, 1.4.1.3, 1.4.1.4), encoded by Glud1. Rhea 11612, 11613; KEGG R00248; MetaNetX MNXR100086.
- 2-Oxoglutarate [mitochondrion] + H+ [mitochondrion] + NADPH [mitochondrion] + Ammonium [mitochondrion] + 0.00382206 prot_F7CFA5 [cytoplasm] → L-Glutamate [mitochondrion] + H2O [mitochondrion] + NADP+ [mitochondrion]. Glutamate dehydrogenase (NADP), mitochondrial (reversible) (EC 1.4.1.13, 1.4.1.3, 1.4.1.4), encoded by Glud1. Rhea 11612, 11613; KEGG R00248; MetaNetX MNXR100086.
- H+ [mitochondrion] + NADH [mitochondrion] + 0.912804 prot_standard [cytoplasm] + Succinic Semialdehyde [mitochondrion] → 4-Hydroxy-Butyrate [mitochondrion] + NAD+ [mitochondrion]. Formation of 4-Hydroxy-Butyrate, no gene assigned.
- H2O [mitochondrion] + NAD+ [mitochondrion] + 0.225314 prot_B2RS41 [cytoplasm] + Succinic Semialdehyde [mitochondrion] → 2 H+ [mitochondrion] + NADH [mitochondrion] + Succinate [mitochondrion]. Succinate-semialdehyde:NAD+ oxidoreductase, mitochondria (EC 1.2.1.16, 1.2.1.24), encoded by Aldh5a1. Rhea 13217, 13218; KEGG R00713; MetaNetX MNXR104540.
- 2 H+ [mitochondrion] + NADH [mitochondrion] + 0.225314 prot_B2RS41 [cytoplasm] + Succinate [mitochondrion] → H2O [mitochondrion] + NAD+ [mitochondrion] + Succinic Semialdehyde [mitochondrion]. Succinate-semialdehyde:NAD+ oxidoreductase, mitochondria (reversible) (EC 1.2.1.16, 1.2.1.24), encoded by Aldh5a1. Rhea 13217, 13218; KEGG R00713; MetaNetX MNXR104540.
- H2O [mitochondrion] + NADP+ [mitochondrion] + 0.912804 prot_standard [cytoplasm] + Succinic Semialdehyde [mitochondrion] → 2 H+ [mitochondrion] + NADPH [mitochondrion] + Succinate [mitochondrion]. Succinate-semialdehyde:NADP+ oxidoreductase Glutamate metabolism / Tyrosine metabolism / Butanoate metabolism EC:1.2.1.16 (EC 1.2.1.79), no gene assigned. Rhea 13213, 13214; KEGG R00714; MetaNetX MNXR104541.
- L-Glutamine [mitochondrion] + H2O [mitochondrion] + 0.0359783 prot_D6RI88 [cytoplasm] → L-Glutamate [mitochondrion] + Ammonium [mitochondrion]. Glutaminase (mitochondrial) (EC 1.4.1.13, 1.4.7.1, 3.5.1.2, 3.5.1.38, 4.3.3.6, 6.3.4.2, 6.3.5.2, 6.3.5.4, 6.3.5.5), encoded by Gls2. Rhea 15889, 15890; KEGG R00256; MetaNetX MNXR100030.
- Glutathione Disulfide (Oxidized Glutathione) [mitochondrion] + H+ [mitochondrion] + NADPH [mitochondrion] + 0.0530269 prot_Q3TWI5 [cytoplasm] → 2 Reduced Glutathione [mitochondrion] + NADP+ [mitochondrion]. Glutathione oxidoreductase (EC 1.8.1.7), encoded by Gsr. Rhea 11740, 11741; KEGG R00115; MetaNetX MNXR100098.
- Glutathione Disulfide (Oxidized Glutathione) + H+ + NADPH + 0.0530269 prot_Q3TWI5 → 2 Reduced Glutathione + NADP+ in the cytoplasm. Glutathione oxidoreductase (EC 1.8.1.7), encoded by Gsr. Rhea 11740, 11741; KEGG R00115; MetaNetX MNXR100098.
- 1-Pyrroline-5-Carboxylate [mitochondrion] + 2 H2O [mitochondrion] + NAD+ [mitochondrion] + 0.153178 prot_Q6P9Q7 [cytoplasm] → L-Glutamate [mitochondrion] + H+ [mitochondrion] + NADH [mitochondrion]. 1 pyrroline 5 carboxylate dehydrogenase  mitochondrial (EC 1.2.1.88, 1.5.1.12), encoded by Aldh4a1. Rhea 16417, 16418; KEGG R00707; MetaNetX MNXR102301.
- 2-Oxoglutarate + L-Alanine + 0.89576 prot_Q8QZR5 → L-Glutamate + Pyruvate in the cytoplasm. L-alanine transaminase (EC 2.6.1.2), encoded by Gpt. Rhea 19453, 19454; KEGG R00258; MetaNetX MNXR95698.
- L-Glutamate + 0.112629 prot_Q8QZR5 + Pyruvate → 2-Oxoglutarate + L-Alanine in the cytoplasm. L-alanine transaminase (reversible) (EC 2.6.1.2), encoded by Gpt. Rhea 19453, 19454; KEGG R00258; MetaNetX MNXR95698.
- 2-Oxoglutarate + L-Alanine + 0.941261 prot_Q8BGT5 → L-Glutamate + Pyruvate in the cytoplasm. L-alanine transaminase (EC 2.6.1.2), encoded by Gpt2. Rhea 19453, 19454; KEGG R00258; MetaNetX MNXR95698.
- L-Glutamate + 0.11835 prot_Q8BGT5 + Pyruvate → 2-Oxoglutarate + L-Alanine in the cytoplasm. L-alanine transaminase (reversible) (EC 2.6.1.2), encoded by Gpt2. Rhea 19453, 19454; KEGG R00258; MetaNetX MNXR95698.
- ATP + L-Glutamate + Ammonium + 0.278571 prot_P15105 → ADP + L-Glutamine + H+ + Orthophosphate in the cytoplasm. Glutamine synthetase (EC 6.3.1.2), encoded by Glul. Rhea 16169, 16170; KEGG R00253; MetaNetX MNXR100024.
- L-Glutamine + H2O + 0.0359783 prot_D6RI88 → L-Glutamate + Ammonium in the cytoplasm. Glutaminase (EC 1.4.1.13, 1.4.7.1, 3.5.1.2, 3.5.1.38, 4.3.3.6, 6.3.4.2, 6.3.5.2, 6.3.5.4, 6.3.5.5), encoded by Gls2. Rhea 15889, 15890; KEGG R00256; MetaNetX MNXR100030.
- ATP + L-Glutamate + Ammonium + 7.35864 prot_Q8CIX8 → ADP + L-Glutamine + H+ + Orthophosphate in the cytoplasm. Glutamine synthetase (EC 6.3.1.2), encoded by Lgsn. Rhea 16169, 16170; KEGG R00253; MetaNetX MNXR100024.
- L-Glutamate + H+ + 16.4283 prot_D3Z1L8 → 4-Aminobutanoate + CO2 in the cytoplasm. Glutamate Decarboxylase (EC 4.1.1.15), encoded by Gad1. Rhea 17785, 17786; KEGG R00261; MetaNetX MNXR95942.
- L-Glutamate + H+ + 0.611467 prot_P48320 → 4-Aminobutanoate + CO2 in the cytoplasm. Glutamate Decarboxylase (EC 4.1.1.15), encoded by Gad2. Rhea 17785, 17786; KEGG R00261; MetaNetX MNXR95942.

Genes: Abat, Gpt, Gpt2, Fh1, Cps1, Glud1, Glul, Lgsn, Gad1, Gad2, Gls2, Gls, Gsr, Aldh4a1, Aldh5a1